Inositol phosphate metabolism in Saccharomyces cerevisiae S288C (part 3 of 4)
Subsystem of The Consensus Genome-Scale Metabolic Model of Yeast (SysBioChalmers/overflow), a genome-scale metabolic model of Saccharomyces cerevisiae S288C. It holds 330 reactions and 31 genes.

- 3.14588 prot_Q12271 [cytoplasm] + H2O [cell envelope] + 1-phosphatidyl-1D-myo-inositol 3,5-bisphosphate (1-16:1, 2-16:1) [cell envelope] → 2 H+ [cell envelope] + phosphate [cell envelope] + 1-phosphatidyl-1D-myo-inositol 3-phosphate (1-16:1, 2-16:1) [cell envelope]. PI 3,5-P2 phosphatase (1-16:1, 2-16:1), cell envelope (EC 3.1.3.-, 3.1.3.36), encoded by INP53. PMID 22345606. model.S(600,1851) curated (PR #222)
- 3.36694 prot_P50942 [cytoplasm] + H2O [cell envelope] + 1-phosphatidyl-1D-myo-inositol 3,5-bisphosphate (1-18:0, 2-16:1) [cell envelope] → 2 H+ [cell envelope] + phosphate [cell envelope] + 1-phosphatidyl-1D-myo-inositol 3-phosphate (1-18:0, 2-16:1) [cell envelope]. PI 3,5-P2 phosphatase (1-18:0, 2-16:1), cell envelope (EC 3.1.3.-, 3.1.3.36), encoded by INP52. PMID 22345606. model.S(600,1852) curated (PR #222)
- 3.36694 prot_P50942 [cytoplasm] + H2O [cell envelope] + 1-phosphatidyl-1D-myo-inositol 3-phosphate (1-18:0, 2-16:1) [cell envelope] → 2 H+ [cell envelope] + 1-phosphatidyl-1D-myo-inositol (1-18:0, 2-16:1) [cell envelope] + phosphate [cell envelope]. PI 3-P phosphatase (1-18:0, 2-16:1), cell envelope (EC 3.1.3.-, 3.1.3.36), encoded by INP52. PMID 22345606. model.S(600,1788) curated (PR #222)
- 7.04142 prot_P42951 [cytoplasm] + H+ [cell envelope] + ATP [cell envelope] + 1-phosphatidyl-1D-myo-inositol (1-18:0, 2-16:1) [cell envelope] → ADP [cell envelope] + 1-phosphatidyl-1D-myo-inositol 4-phosphate (1-18:0, 2-16:1) [cell envelope]. phosphatidylinositol 4-kinase (1-18:0, 2-16:1), cell envelope (EC 2.7.1.67), encoded by LSB6. PMID 22345606. model.S(600,1506) curated (PR #222)
- 13.8672 prot_P38994 [cytoplasm] + H+ [cell envelope] + ATP [cell envelope] + 1-phosphatidyl-1D-myo-inositol 4-phosphate (1-18:0, 2-16:1) [cell envelope] → ADP [cell envelope] + 1-phosphatidyl-1D-myo-inositol 4,5-bisphosphate (1-18:0, 2-16:1) [cell envelope]. PI 4-P 5-kinase (1-18:0, 2-16:1), cell envelope (EC 2.7.1.68), encoded by MSS4. PMID 22345606. model.S(600,1554) curated (PR #222)
- 2.73813 prot_P40559 [cytoplasm] + 1-phosphatidyl-1D-myo-inositol 4,5-bisphosphate (1-18:0, 2-16:1) [cell envelope] + H2O [cell envelope] → 2 H+ [cell envelope] + 1-phosphatidyl-1D-myo-inositol 4-phosphate (1-18:0, 2-16:1) [cell envelope] + phosphate [cell envelope]. PI 4,5-P2 phosphatase (1-18:0, 2-16:1), cell envelope (EC 3.1.3.-, 3.1.3.36), encoded by INP51. PMID 22345606. model.S(600,1868) curated (PR #222)
- 3.36694 prot_P50942 [cytoplasm] + 1-phosphatidyl-1D-myo-inositol 4-phosphate (1-18:0, 2-16:1) [cell envelope] + H2O [cell envelope] → 2 H+ [cell envelope] + 1-phosphatidyl-1D-myo-inositol (1-18:0, 2-16:1) [cell envelope] + phosphate [cell envelope]. PI 4-P phosphatase (1-18:0, 2-16:1), cell envelope (EC 3.1.3.-, 3.1.3.36), encoded by INP52. PMID 22345606. model.S(600,1820) curated (PR #222)
- 21.521 prot_P37297 [cytoplasm] + H+ [cell envelope] + ATP [cell envelope] + 1-phosphatidyl-1D-myo-inositol (1-18:0, 2-16:1) [cell envelope] → ADP [cell envelope] + 1-phosphatidyl-1D-myo-inositol 4-phosphate (1-18:0, 2-16:1) [cell envelope]. phosphatidylinositol 4-kinase (1-18:0, 2-16:1), cell envelope (EC 2.7.1.67), encoded by STT4. PMID 22345606. model.S(600,1506) curated (PR #222)
- 3.14588 prot_Q12271 [cytoplasm] + 1-phosphatidyl-1D-myo-inositol 4-phosphate (1-18:0, 2-16:1) [cell envelope] + H2O [cell envelope] → 2 H+ [cell envelope] + 1-phosphatidyl-1D-myo-inositol (1-18:0, 2-16:1) [cell envelope] + phosphate [cell envelope]. PI 4-P phosphatase (1-18:0, 2-16:1), cell envelope (EC 3.1.3.-, 3.1.3.36), encoded by INP53. PMID 22345606. model.S(600,1820) curated (PR #222)
- 3.36694 prot_P50942 [cytoplasm] + 1-phosphatidyl-1D-myo-inositol 4,5-bisphosphate (1-18:0, 2-16:1) [cell envelope] + H2O [cell envelope] → 2 H+ [cell envelope] + 1-phosphatidyl-1D-myo-inositol 4-phosphate (1-18:0, 2-16:1) [cell envelope] + phosphate [cell envelope]. PI 4,5-P2 phosphatase (1-18:0, 2-16:1), cell envelope (EC 3.1.3.-, 3.1.3.36), encoded by INP52. PMID 22345606. model.S(600,1868) curated (PR #222)
- 3.14588 prot_Q12271 [cytoplasm] + 1-phosphatidyl-1D-myo-inositol 4,5-bisphosphate (1-18:0, 2-16:1) [cell envelope] + H2O [cell envelope] → 2 H+ [cell envelope] + 1-phosphatidyl-1D-myo-inositol 4-phosphate (1-18:0, 2-16:1) [cell envelope] + phosphate [cell envelope]. PI 4,5-P2 phosphatase (1-18:0, 2-16:1), cell envelope (EC 3.1.3.-, 3.1.3.36), encoded by INP53. PMID 22345606. model.S(600,1868) curated (PR #222)
- 3.14588 prot_Q12271 [cytoplasm] + H2O [cell envelope] + 1-phosphatidyl-1D-myo-inositol 3-phosphate (1-18:0, 2-16:1) [cell envelope] → 2 H+ [cell envelope] + 1-phosphatidyl-1D-myo-inositol (1-18:0, 2-16:1) [cell envelope] + phosphate [cell envelope]. PI 3-P phosphatase (1-18:0, 2-16:1), cell envelope (EC 3.1.3.-, 3.1.3.36), encoded by INP53. PMID 22345606. model.S(600,1788) curated (PR #222)
- 3.14588 prot_Q12271 [cytoplasm] + H2O [cell envelope] + 1-phosphatidyl-1D-myo-inositol 3,5-bisphosphate (1-18:0, 2-16:1) [cell envelope] → 2 H+ [cell envelope] + phosphate [cell envelope] + 1-phosphatidyl-1D-myo-inositol 3-phosphate (1-18:0, 2-16:1) [cell envelope]. PI 3,5-P2 phosphatase (1-18:0, 2-16:1), cell envelope (EC 3.1.3.-, 3.1.3.36), encoded by INP53. PMID 22345606. model.S(600,1852) curated (PR #222)
- 3.36694 prot_P50942 [cytoplasm] + H2O [cell envelope] + 1-phosphatidyl-1D-myo-inositol 3,5-bisphosphate (1-18:1, 2-16:1) [cell envelope] → 2 H+ [cell envelope] + phosphate [cell envelope] + 1-phosphatidyl-1D-myo-inositol 3-phosphate (1-18:1, 2-16:1) [cell envelope]. PI 3,5-P2 phosphatase (1-18:1, 2-16:1), cell envelope (EC 3.1.3.-, 3.1.3.36), encoded by INP52. PMID 22345606. model.S(600,1853) curated (PR #222)
- 3.36694 prot_P50942 [cytoplasm] + H2O [cell envelope] + 1-phosphatidyl-1D-myo-inositol 3-phosphate (1-18:1, 2-16:1) [cell envelope] → 2 H+ [cell envelope] + 1-phosphatidyl-1D-myo-inositol (1-18:1, 2-16:1) [cell envelope] + phosphate [cell envelope]. PI 3-P phosphatase (1-18:1, 2-16:1), cell envelope (EC 3.1.3.-, 3.1.3.36), encoded by INP52. PMID 22345606. model.S(600,1789) curated (PR #222)
- 7.04142 prot_P42951 [cytoplasm] + H+ [cell envelope] + ATP [cell envelope] + 1-phosphatidyl-1D-myo-inositol (1-18:1, 2-16:1) [cell envelope] → ADP [cell envelope] + 1-phosphatidyl-1D-myo-inositol 4-phosphate (1-18:1, 2-16:1) [cell envelope]. phosphatidylinositol 4-kinase (1-18:1, 2-16:1), cell envelope (EC 2.7.1.67), encoded by LSB6. PMID 22345606. model.S(600,1507) curated (PR #222)
- 13.8672 prot_P38994 [cytoplasm] + H+ [cell envelope] + ATP [cell envelope] + 1-phosphatidyl-1D-myo-inositol 4-phosphate (1-18:1, 2-16:1) [cell envelope] → ADP [cell envelope] + 1-phosphatidyl-1D-myo-inositol 4,5-bisphosphate (1-18:1, 2-16:1) [cell envelope]. PI 4-P 5-kinase (1-18:1, 2-16:1), cell envelope (EC 2.7.1.68), encoded by MSS4. PMID 22345606. model.S(600,1555) curated (PR #222)
- 2.73813 prot_P40559 [cytoplasm] + 1-phosphatidyl-1D-myo-inositol 4,5-bisphosphate (1-18:1, 2-16:1) [cell envelope] + H2O [cell envelope] → 2 H+ [cell envelope] + 1-phosphatidyl-1D-myo-inositol 4-phosphate (1-18:1, 2-16:1) [cell envelope] + phosphate [cell envelope]. PI 4,5-P2 phosphatase (1-18:1, 2-16:1), cell envelope (EC 3.1.3.-, 3.1.3.36), encoded by INP51. PMID 22345606. model.S(600,1869) curated (PR #222)
- 3.36694 prot_P50942 [cytoplasm] + 1-phosphatidyl-1D-myo-inositol 4-phosphate (1-18:1, 2-16:1) [cell envelope] + H2O [cell envelope] → 2 H+ [cell envelope] + 1-phosphatidyl-1D-myo-inositol (1-18:1, 2-16:1) [cell envelope] + phosphate [cell envelope]. PI 4-P phosphatase (1-18:1, 2-16:1), cell envelope (EC 3.1.3.-, 3.1.3.36), encoded by INP52. PMID 22345606. model.S(600,1821) curated (PR #222)
- 21.521 prot_P37297 [cytoplasm] + H+ [cell envelope] + ATP [cell envelope] + 1-phosphatidyl-1D-myo-inositol (1-18:1, 2-16:1) [cell envelope] → ADP [cell envelope] + 1-phosphatidyl-1D-myo-inositol 4-phosphate (1-18:1, 2-16:1) [cell envelope]. phosphatidylinositol 4-kinase (1-18:1, 2-16:1), cell envelope (EC 2.7.1.67), encoded by STT4. PMID 22345606. model.S(600,1507) curated (PR #222)
- 3.14588 prot_Q12271 [cytoplasm] + 1-phosphatidyl-1D-myo-inositol 4-phosphate (1-18:1, 2-16:1) [cell envelope] + H2O [cell envelope] → 2 H+ [cell envelope] + 1-phosphatidyl-1D-myo-inositol (1-18:1, 2-16:1) [cell envelope] + phosphate [cell envelope]. PI 4-P phosphatase (1-18:1, 2-16:1), cell envelope (EC 3.1.3.-, 3.1.3.36), encoded by INP53. PMID 22345606. model.S(600,1821) curated (PR #222)
- 3.36694 prot_P50942 [cytoplasm] + 1-phosphatidyl-1D-myo-inositol 4,5-bisphosphate (1-18:1, 2-16:1) [cell envelope] + H2O [cell envelope] → 2 H+ [cell envelope] + 1-phosphatidyl-1D-myo-inositol 4-phosphate (1-18:1, 2-16:1) [cell envelope] + phosphate [cell envelope]. PI 4,5-P2 phosphatase (1-18:1, 2-16:1), cell envelope (EC 3.1.3.-, 3.1.3.36), encoded by INP52. PMID 22345606. model.S(600,1869) curated (PR #222)
- 3.14588 prot_Q12271 [cytoplasm] + 1-phosphatidyl-1D-myo-inositol 4,5-bisphosphate (1-18:1, 2-16:1) [cell envelope] + H2O [cell envelope] → 2 H+ [cell envelope] + 1-phosphatidyl-1D-myo-inositol 4-phosphate (1-18:1, 2-16:1) [cell envelope] + phosphate [cell envelope]. PI 4,5-P2 phosphatase (1-18:1, 2-16:1), cell envelope (EC 3.1.3.-, 3.1.3.36), encoded by INP53. PMID 22345606. model.S(600,1869) curated (PR #222)
- 3.14588 prot_Q12271 [cytoplasm] + H2O [cell envelope] + 1-phosphatidyl-1D-myo-inositol 3-phosphate (1-18:1, 2-16:1) [cell envelope] → 2 H+ [cell envelope] + 1-phosphatidyl-1D-myo-inositol (1-18:1, 2-16:1) [cell envelope] + phosphate [cell envelope]. PI 3-P phosphatase (1-18:1, 2-16:1), cell envelope (EC 3.1.3.-, 3.1.3.36), encoded by INP53. PMID 22345606. model.S(600,1789) curated (PR #222)
- 3.14588 prot_Q12271 [cytoplasm] + H2O [cell envelope] + 1-phosphatidyl-1D-myo-inositol 3,5-bisphosphate (1-18:1, 2-16:1) [cell envelope] → 2 H+ [cell envelope] + phosphate [cell envelope] + 1-phosphatidyl-1D-myo-inositol 3-phosphate (1-18:1, 2-16:1) [cell envelope]. PI 3,5-P2 phosphatase (1-18:1, 2-16:1), cell envelope (EC 3.1.3.-, 3.1.3.36), encoded by INP53. PMID 22345606. model.S(600,1853) curated (PR #222)
- 3.36694 prot_P50942 [cytoplasm] + H2O [cell envelope] + 1-phosphatidyl-1D-myo-inositol 3,5-bisphosphate (1-16:0, 2-18:1) [cell envelope] → 2 H+ [cell envelope] + phosphate [cell envelope] + 1-phosphatidyl-1D-myo-inositol 3-phosphate (1-16:0, 2-18:1) [cell envelope]. PI 3,5-P2 phosphatase (1-16:0, 2-18:1), cell envelope (EC 3.1.3.-, 3.1.3.36), encoded by INP52. PMID 22345606. model.S(600,1854) curated (PR #222)
- 3.36694 prot_P50942 [cytoplasm] + H2O [cell envelope] + 1-phosphatidyl-1D-myo-inositol 3-phosphate (1-16:0, 2-18:1) [cell envelope] → 2 H+ [cell envelope] + 1-phosphatidyl-1D-myo-inositol (1-16:0, 2-18:1) [cell envelope] + phosphate [cell envelope]. PI 3-P phosphatase (1-16:0, 2-18:1), cell envelope (EC 3.1.3.-, 3.1.3.36), encoded by INP52. PMID 22345606. model.S(600,1790) curated (PR #222)
- 7.04142 prot_P42951 [cytoplasm] + H+ [cell envelope] + ATP [cell envelope] + 1-phosphatidyl-1D-myo-inositol (1-16:0, 2-18:1) [cell envelope] → ADP [cell envelope] + 1-phosphatidyl-1D-myo-inositol 4-phosphate (1-16:0, 2-18:1) [cell envelope]. phosphatidylinositol 4-kinase (1-16:0, 2-18:1), cell envelope (EC 2.7.1.67), encoded by LSB6. PMID 22345606. model.S(600,1508) curated (PR #222)
- 13.8672 prot_P38994 [cytoplasm] + H+ [cell envelope] + ATP [cell envelope] + 1-phosphatidyl-1D-myo-inositol 4-phosphate (1-16:0, 2-18:1) [cell envelope] → ADP [cell envelope] + 1-phosphatidyl-1D-myo-inositol 4,5-bisphosphate (1-16:0, 2-18:1) [cell envelope]. PI 4-P 5-kinase (1-16:0, 2-18:1), cell envelope (EC 2.7.1.68), encoded by MSS4. PMID 22345606. model.S(600,1556) curated (PR #222)
- 2.73813 prot_P40559 [cytoplasm] + 1-phosphatidyl-1D-myo-inositol 4,5-bisphosphate (1-16:0, 2-18:1) [cell envelope] + H2O [cell envelope] → 2 H+ [cell envelope] + 1-phosphatidyl-1D-myo-inositol 4-phosphate (1-16:0, 2-18:1) [cell envelope] + phosphate [cell envelope]. PI 4,5-P2 phosphatase (1-16:0, 2-18:1), cell envelope (EC 3.1.3.-, 3.1.3.36), encoded by INP51. PMID 22345606. model.S(600,1870) curated (PR #222)
- 3.36694 prot_P50942 [cytoplasm] + 1-phosphatidyl-1D-myo-inositol 4-phosphate (1-16:0, 2-18:1) [cell envelope] + H2O [cell envelope] → 2 H+ [cell envelope] + 1-phosphatidyl-1D-myo-inositol (1-16:0, 2-18:1) [cell envelope] + phosphate [cell envelope]. PI 4-P phosphatase (1-16:0, 2-18:1), cell envelope (EC 3.1.3.-, 3.1.3.36), encoded by INP52. PMID 22345606. model.S(600,1822) curated (PR #222)
- 21.521 prot_P37297 [cytoplasm] + H+ [cell envelope] + ATP [cell envelope] + 1-phosphatidyl-1D-myo-inositol (1-16:0, 2-18:1) [cell envelope] → ADP [cell envelope] + 1-phosphatidyl-1D-myo-inositol 4-phosphate (1-16:0, 2-18:1) [cell envelope]. phosphatidylinositol 4-kinase (1-16:0, 2-18:1), cell envelope (EC 2.7.1.67), encoded by STT4. PMID 22345606. model.S(600,1508) curated (PR #222)
- 3.14588 prot_Q12271 [cytoplasm] + 1-phosphatidyl-1D-myo-inositol 4-phosphate (1-16:0, 2-18:1) [cell envelope] + H2O [cell envelope] → 2 H+ [cell envelope] + 1-phosphatidyl-1D-myo-inositol (1-16:0, 2-18:1) [cell envelope] + phosphate [cell envelope]. PI 4-P phosphatase (1-16:0, 2-18:1), cell envelope (EC 3.1.3.-, 3.1.3.36), encoded by INP53. PMID 22345606. model.S(600,1822) curated (PR #222)
- 3.36694 prot_P50942 [cytoplasm] + 1-phosphatidyl-1D-myo-inositol 4,5-bisphosphate (1-16:0, 2-18:1) [cell envelope] + H2O [cell envelope] → 2 H+ [cell envelope] + 1-phosphatidyl-1D-myo-inositol 4-phosphate (1-16:0, 2-18:1) [cell envelope] + phosphate [cell envelope]. PI 4,5-P2 phosphatase (1-16:0, 2-18:1), cell envelope (EC 3.1.3.-, 3.1.3.36), encoded by INP52. PMID 22345606. model.S(600,1870) curated (PR #222)
- 3.14588 prot_Q12271 [cytoplasm] + 1-phosphatidyl-1D-myo-inositol 4,5-bisphosphate (1-16:0, 2-18:1) [cell envelope] + H2O [cell envelope] → 2 H+ [cell envelope] + 1-phosphatidyl-1D-myo-inositol 4-phosphate (1-16:0, 2-18:1) [cell envelope] + phosphate [cell envelope]. PI 4,5-P2 phosphatase (1-16:0, 2-18:1), cell envelope (EC 3.1.3.-, 3.1.3.36), encoded by INP53. PMID 22345606. model.S(600,1870) curated (PR #222)
- 3.14588 prot_Q12271 [cytoplasm] + H2O [cell envelope] + 1-phosphatidyl-1D-myo-inositol 3-phosphate (1-16:0, 2-18:1) [cell envelope] → 2 H+ [cell envelope] + 1-phosphatidyl-1D-myo-inositol (1-16:0, 2-18:1) [cell envelope] + phosphate [cell envelope]. PI 3-P phosphatase (1-16:0, 2-18:1), cell envelope (EC 3.1.3.-, 3.1.3.36), encoded by INP53. PMID 22345606. model.S(600,1790) curated (PR #222)
- 3.14588 prot_Q12271 [cytoplasm] + H2O [cell envelope] + 1-phosphatidyl-1D-myo-inositol 3,5-bisphosphate (1-16:0, 2-18:1) [cell envelope] → 2 H+ [cell envelope] + phosphate [cell envelope] + 1-phosphatidyl-1D-myo-inositol 3-phosphate (1-16:0, 2-18:1) [cell envelope]. PI 3,5-P2 phosphatase (1-16:0, 2-18:1), cell envelope (EC 3.1.3.-, 3.1.3.36), encoded by INP53. PMID 22345606. model.S(600,1854) curated (PR #222)
- 3.36694 prot_P50942 [cytoplasm] + H2O [cell envelope] + 1-phosphatidyl-1D-myo-inositol 3,5-bisphosphate (1-16:1, 2-18:1) [cell envelope] → 2 H+ [cell envelope] + phosphate [cell envelope] + 1-phosphatidyl-1D-myo-inositol 3-phosphate (1-16:1, 2-18:1) [cell envelope]. PI 3,5-P2 phosphatase (1-16:1, 2-18:1), cell envelope (EC 3.1.3.-, 3.1.3.36), encoded by INP52. PMID 22345606. model.S(600,1855) curated (PR #222)
- 3.36694 prot_P50942 [cytoplasm] + H2O [cell envelope] + 1-phosphatidyl-1D-myo-inositol 3-phosphate (1-16:1, 2-18:1) [cell envelope] → 2 H+ [cell envelope] + 1-phosphatidyl-1D-myo-inositol (1-16:1, 2-18:1) [cell envelope] + phosphate [cell envelope]. PI 3-P phosphatase (1-16:1, 2-18:1), cell envelope (EC 3.1.3.-, 3.1.3.36), encoded by INP52. PMID 22345606. model.S(600,1791) curated (PR #222)
- 7.04142 prot_P42951 [cytoplasm] + H+ [cell envelope] + ATP [cell envelope] + 1-phosphatidyl-1D-myo-inositol (1-16:1, 2-18:1) [cell envelope] → ADP [cell envelope] + 1-phosphatidyl-1D-myo-inositol 4-phosphate (1-16:1, 2-18:1) [cell envelope]. phosphatidylinositol 4-kinase (1-16:1, 2-18:1), cell envelope (EC 2.7.1.67), encoded by LSB6. PMID 22345606. model.S(600,1509) curated (PR #222)
- 13.8672 prot_P38994 [cytoplasm] + H+ [cell envelope] + ATP [cell envelope] + 1-phosphatidyl-1D-myo-inositol 4-phosphate (1-16:1, 2-18:1) [cell envelope] → ADP [cell envelope] + 1-phosphatidyl-1D-myo-inositol 4,5-bisphosphate (1-16:1, 2-18:1) [cell envelope]. PI 4-P 5-kinase (1-16:1, 2-18:1), cell envelope (EC 2.7.1.68), encoded by MSS4. PMID 22345606. model.S(600,1557) curated (PR #222)
- 2.73813 prot_P40559 [cytoplasm] + 1-phosphatidyl-1D-myo-inositol 4,5-bisphosphate (1-16:1, 2-18:1) [cell envelope] + H2O [cell envelope] → 2 H+ [cell envelope] + 1-phosphatidyl-1D-myo-inositol 4-phosphate (1-16:1, 2-18:1) [cell envelope] + phosphate [cell envelope]. PI 4,5-P2 phosphatase (1-16:1, 2-18:1), cell envelope (EC 3.1.3.-, 3.1.3.36), encoded by INP51. PMID 22345606. model.S(600,1871) curated (PR #222)
- 3.36694 prot_P50942 [cytoplasm] + 1-phosphatidyl-1D-myo-inositol 4-phosphate (1-16:1, 2-18:1) [cell envelope] + H2O [cell envelope] → 2 H+ [cell envelope] + 1-phosphatidyl-1D-myo-inositol (1-16:1, 2-18:1) [cell envelope] + phosphate [cell envelope]. PI 4-P phosphatase (1-16:1, 2-18:1), cell envelope (EC 3.1.3.-, 3.1.3.36), encoded by INP52. PMID 22345606. model.S(600,1823) curated (PR #222)
- 21.521 prot_P37297 [cytoplasm] + H+ [cell envelope] + ATP [cell envelope] + 1-phosphatidyl-1D-myo-inositol (1-16:1, 2-18:1) [cell envelope] → ADP [cell envelope] + 1-phosphatidyl-1D-myo-inositol 4-phosphate (1-16:1, 2-18:1) [cell envelope]. phosphatidylinositol 4-kinase (1-16:1, 2-18:1), cell envelope (EC 2.7.1.67), encoded by STT4. PMID 22345606. model.S(600,1509) curated (PR #222)
- 3.14588 prot_Q12271 [cytoplasm] + 1-phosphatidyl-1D-myo-inositol 4-phosphate (1-16:1, 2-18:1) [cell envelope] + H2O [cell envelope] → 2 H+ [cell envelope] + 1-phosphatidyl-1D-myo-inositol (1-16:1, 2-18:1) [cell envelope] + phosphate [cell envelope]. PI 4-P phosphatase (1-16:1, 2-18:1), cell envelope (EC 3.1.3.-, 3.1.3.36), encoded by INP53. PMID 22345606. model.S(600,1823) curated (PR #222)
- 3.36694 prot_P50942 [cytoplasm] + 1-phosphatidyl-1D-myo-inositol 4,5-bisphosphate (1-16:1, 2-18:1) [cell envelope] + H2O [cell envelope] → 2 H+ [cell envelope] + 1-phosphatidyl-1D-myo-inositol 4-phosphate (1-16:1, 2-18:1) [cell envelope] + phosphate [cell envelope]. PI 4,5-P2 phosphatase (1-16:1, 2-18:1), cell envelope (EC 3.1.3.-, 3.1.3.36), encoded by INP52. PMID 22345606. model.S(600,1871) curated (PR #222)
- 3.14588 prot_Q12271 [cytoplasm] + 1-phosphatidyl-1D-myo-inositol 4,5-bisphosphate (1-16:1, 2-18:1) [cell envelope] + H2O [cell envelope] → 2 H+ [cell envelope] + 1-phosphatidyl-1D-myo-inositol 4-phosphate (1-16:1, 2-18:1) [cell envelope] + phosphate [cell envelope]. PI 4,5-P2 phosphatase (1-16:1, 2-18:1), cell envelope (EC 3.1.3.-, 3.1.3.36), encoded by INP53. PMID 22345606. model.S(600,1871) curated (PR #222)
- 3.14588 prot_Q12271 [cytoplasm] + H2O [cell envelope] + 1-phosphatidyl-1D-myo-inositol 3-phosphate (1-16:1, 2-18:1) [cell envelope] → 2 H+ [cell envelope] + 1-phosphatidyl-1D-myo-inositol (1-16:1, 2-18:1) [cell envelope] + phosphate [cell envelope]. PI 3-P phosphatase (1-16:1, 2-18:1), cell envelope (EC 3.1.3.-, 3.1.3.36), encoded by INP53. PMID 22345606. model.S(600,1791) curated (PR #222)
- 3.14588 prot_Q12271 [cytoplasm] + H2O [cell envelope] + 1-phosphatidyl-1D-myo-inositol 3,5-bisphosphate (1-16:1, 2-18:1) [cell envelope] → 2 H+ [cell envelope] + phosphate [cell envelope] + 1-phosphatidyl-1D-myo-inositol 3-phosphate (1-16:1, 2-18:1) [cell envelope]. PI 3,5-P2 phosphatase (1-16:1, 2-18:1), cell envelope (EC 3.1.3.-, 3.1.3.36), encoded by INP53. PMID 22345606. model.S(600,1855) curated (PR #222)
- 3.36694 prot_P50942 [cytoplasm] + H2O [cell envelope] + 1-phosphatidyl-1D-myo-inositol 3,5-bisphosphate (1-18:0, 2-18:1) [cell envelope] → 2 H+ [cell envelope] + phosphate [cell envelope] + 1-phosphatidyl-1D-myo-inositol 3-phosphate (1-18:0, 2-18:1) [cell envelope]. PI 3,5-P2 phosphatase (1-18:0, 2-18:1), cell envelope (EC 3.1.3.-, 3.1.3.36), encoded by INP52. PMID 22345606. model.S(600,1856) curated (PR #222)
- 3.36694 prot_P50942 [cytoplasm] + H2O [cell envelope] + 1-phosphatidyl-1D-myo-inositol 3-phosphate (1-18:0, 2-18:1) [cell envelope] → 2 H+ [cell envelope] + 1-phosphatidyl-1D-myo-inositol (1-18:0, 2-18:1) [cell envelope] + phosphate [cell envelope]. PI 3-P phosphatase (1-18:0, 2-18:1), cell envelope (EC 3.1.3.-, 3.1.3.36), encoded by INP52. PMID 22345606. model.S(600,1792) curated (PR #222)
- 7.04142 prot_P42951 [cytoplasm] + H+ [cell envelope] + ATP [cell envelope] + 1-phosphatidyl-1D-myo-inositol (1-18:0, 2-18:1) [cell envelope] → ADP [cell envelope] + 1-phosphatidyl-1D-myo-inositol 4-phosphate (1-18:0, 2-18:1) [cell envelope]. phosphatidylinositol 4-kinase (1-18:0, 2-18:1), cell envelope (EC 2.7.1.67), encoded by LSB6. PMID 22345606. model.S(600,1510) curated (PR #222)
- 13.8672 prot_P38994 [cytoplasm] + H+ [cell envelope] + ATP [cell envelope] + 1-phosphatidyl-1D-myo-inositol 4-phosphate (1-18:0, 2-18:1) [cell envelope] → ADP [cell envelope] + 1-phosphatidyl-1D-myo-inositol 4,5-bisphosphate (1-18:0, 2-18:1) [cell envelope]. PI 4-P 5-kinase (1-18:0, 2-18:1), cell envelope (EC 2.7.1.68), encoded by MSS4. PMID 22345606. model.S(600,1558) curated (PR #222)
- 2.73813 prot_P40559 [cytoplasm] + 1-phosphatidyl-1D-myo-inositol 4,5-bisphosphate (1-18:0, 2-18:1) [cell envelope] + H2O [cell envelope] → 2 H+ [cell envelope] + 1-phosphatidyl-1D-myo-inositol 4-phosphate (1-18:0, 2-18:1) [cell envelope] + phosphate [cell envelope]. PI 4,5-P2 phosphatase (1-18:0, 2-18:1), cell envelope (EC 3.1.3.-, 3.1.3.36), encoded by INP51. PMID 22345606. model.S(600,1872) curated (PR #222)
- 3.36694 prot_P50942 [cytoplasm] + 1-phosphatidyl-1D-myo-inositol 4-phosphate (1-18:0, 2-18:1) [cell envelope] + H2O [cell envelope] → 2 H+ [cell envelope] + 1-phosphatidyl-1D-myo-inositol (1-18:0, 2-18:1) [cell envelope] + phosphate [cell envelope]. PI 4-P phosphatase (1-18:0, 2-18:1), cell envelope (EC 3.1.3.-, 3.1.3.36), encoded by INP52. PMID 22345606. model.S(600,1824) curated (PR #222)
- 21.521 prot_P37297 [cytoplasm] + H+ [cell envelope] + ATP [cell envelope] + 1-phosphatidyl-1D-myo-inositol (1-18:0, 2-18:1) [cell envelope] → ADP [cell envelope] + 1-phosphatidyl-1D-myo-inositol 4-phosphate (1-18:0, 2-18:1) [cell envelope]. phosphatidylinositol 4-kinase (1-18:0, 2-18:1), cell envelope (EC 2.7.1.67), encoded by STT4. PMID 22345606. model.S(600,1510) curated (PR #222)
- 3.14588 prot_Q12271 [cytoplasm] + 1-phosphatidyl-1D-myo-inositol 4-phosphate (1-18:0, 2-18:1) [cell envelope] + H2O [cell envelope] → 2 H+ [cell envelope] + 1-phosphatidyl-1D-myo-inositol (1-18:0, 2-18:1) [cell envelope] + phosphate [cell envelope]. PI 4-P phosphatase (1-18:0, 2-18:1), cell envelope (EC 3.1.3.-, 3.1.3.36), encoded by INP53. PMID 22345606. model.S(600,1824) curated (PR #222)
- 3.36694 prot_P50942 [cytoplasm] + 1-phosphatidyl-1D-myo-inositol 4,5-bisphosphate (1-18:0, 2-18:1) [cell envelope] + H2O [cell envelope] → 2 H+ [cell envelope] + 1-phosphatidyl-1D-myo-inositol 4-phosphate (1-18:0, 2-18:1) [cell envelope] + phosphate [cell envelope]. PI 4,5-P2 phosphatase (1-18:0, 2-18:1), cell envelope (EC 3.1.3.-, 3.1.3.36), encoded by INP52. PMID 22345606. model.S(600,1872) curated (PR #222)
- 3.14588 prot_Q12271 [cytoplasm] + 1-phosphatidyl-1D-myo-inositol 4,5-bisphosphate (1-18:0, 2-18:1) [cell envelope] + H2O [cell envelope] → 2 H+ [cell envelope] + 1-phosphatidyl-1D-myo-inositol 4-phosphate (1-18:0, 2-18:1) [cell envelope] + phosphate [cell envelope]. PI 4,5-P2 phosphatase (1-18:0, 2-18:1), cell envelope (EC 3.1.3.-, 3.1.3.36), encoded by INP53. PMID 22345606. model.S(600,1872) curated (PR #222)
- 3.14588 prot_Q12271 [cytoplasm] + H2O [cell envelope] + 1-phosphatidyl-1D-myo-inositol 3-phosphate (1-18:0, 2-18:1) [cell envelope] → 2 H+ [cell envelope] + 1-phosphatidyl-1D-myo-inositol (1-18:0, 2-18:1) [cell envelope] + phosphate [cell envelope]. PI 3-P phosphatase (1-18:0, 2-18:1), cell envelope (EC 3.1.3.-, 3.1.3.36), encoded by INP53. PMID 22345606. model.S(600,1792) curated (PR #222)
- 3.14588 prot_Q12271 [cytoplasm] + H2O [cell envelope] + 1-phosphatidyl-1D-myo-inositol 3,5-bisphosphate (1-18:0, 2-18:1) [cell envelope] → 2 H+ [cell envelope] + phosphate [cell envelope] + 1-phosphatidyl-1D-myo-inositol 3-phosphate (1-18:0, 2-18:1) [cell envelope]. PI 3,5-P2 phosphatase (1-18:0, 2-18:1), cell envelope (EC 3.1.3.-, 3.1.3.36), encoded by INP53. PMID 22345606. model.S(600,1856) curated (PR #222)
- 3.36694 prot_P50942 [cytoplasm] + H2O [cell envelope] + 1-phosphatidyl-1D-myo-inositol 3,5-bisphosphate (1-18:1, 2-18:1) [cell envelope] → 2 H+ [cell envelope] + phosphate [cell envelope] + 1-phosphatidyl-1D-myo-inositol 3-phosphate (1-18:1, 2-18:1) [cell envelope]. PI 3,5-P2 phosphatase (1-18:1, 2-18:1), cell envelope (EC 3.1.3.-, 3.1.3.36), encoded by INP52. PMID 22345606. model.S(600,1857) curated (PR #222)
- 3.36694 prot_P50942 [cytoplasm] + H2O [cell envelope] + 1-phosphatidyl-1D-myo-inositol 3-phosphate (1-18:1, 2-18:1) [cell envelope] → 2 H+ [cell envelope] + 1-phosphatidyl-1D-myo-inositol (1-18:1, 2-18:1) [cell envelope] + phosphate [cell envelope]. PI 3-P phosphatase (1-18:1, 2-18:1), cell envelope (EC 3.1.3.-, 3.1.3.36), encoded by INP52. PMID 22345606. model.S(600,1793) curated (PR #222)
- 7.04142 prot_P42951 [cytoplasm] + H+ [cell envelope] + ATP [cell envelope] + 1-phosphatidyl-1D-myo-inositol (1-18:1, 2-18:1) [cell envelope] → ADP [cell envelope] + 1-phosphatidyl-1D-myo-inositol 4-phosphate (1-18:1, 2-18:1) [cell envelope]. phosphatidylinositol 4-kinase (1-18:1, 2-18:1), cell envelope (EC 2.7.1.67), encoded by LSB6. PMID 22345606. model.S(600,1511) curated (PR #222)
- 13.8672 prot_P38994 [cytoplasm] + H+ [cell envelope] + ATP [cell envelope] + 1-phosphatidyl-1D-myo-inositol 4-phosphate (1-18:1, 2-18:1) [cell envelope] → ADP [cell envelope] + 1-phosphatidyl-1D-myo-inositol 4,5-bisphosphate (1-18:1, 2-18:1) [cell envelope]. PI 4-P 5-kinase (1-18:1, 2-18:1), cell envelope (EC 2.7.1.68), encoded by MSS4. PMID 22345606. model.S(600,1559) curated (PR #222)
- 2.73813 prot_P40559 [cytoplasm] + 1-phosphatidyl-1D-myo-inositol 4,5-bisphosphate (1-18:1, 2-18:1) [cell envelope] + H2O [cell envelope] → 2 H+ [cell envelope] + 1-phosphatidyl-1D-myo-inositol 4-phosphate (1-18:1, 2-18:1) [cell envelope] + phosphate [cell envelope]. PI 4,5-P2 phosphatase (1-18:1, 2-18:1), cell envelope (EC 3.1.3.-, 3.1.3.36), encoded by INP51. PMID 22345606. model.S(600,1873) curated (PR #222)
- 3.36694 prot_P50942 [cytoplasm] + 1-phosphatidyl-1D-myo-inositol 4-phosphate (1-18:1, 2-18:1) [cell envelope] + H2O [cell envelope] → 2 H+ [cell envelope] + 1-phosphatidyl-1D-myo-inositol (1-18:1, 2-18:1) [cell envelope] + phosphate [cell envelope]. PI 4-P phosphatase (1-18:1, 2-18:1), cell envelope (EC 3.1.3.-, 3.1.3.36), encoded by INP52. PMID 22345606. model.S(600,1825) curated (PR #222)
- 21.521 prot_P37297 [cytoplasm] + H+ [cell envelope] + ATP [cell envelope] + 1-phosphatidyl-1D-myo-inositol (1-18:1, 2-18:1) [cell envelope] → ADP [cell envelope] + 1-phosphatidyl-1D-myo-inositol 4-phosphate (1-18:1, 2-18:1) [cell envelope]. phosphatidylinositol 4-kinase (1-18:1, 2-18:1), cell envelope (EC 2.7.1.67), encoded by STT4. PMID 22345606. model.S(600,1511) curated (PR #222)
- 3.14588 prot_Q12271 [cytoplasm] + 1-phosphatidyl-1D-myo-inositol 4-phosphate (1-18:1, 2-18:1) [cell envelope] + H2O [cell envelope] → 2 H+ [cell envelope] + 1-phosphatidyl-1D-myo-inositol (1-18:1, 2-18:1) [cell envelope] + phosphate [cell envelope]. PI 4-P phosphatase (1-18:1, 2-18:1), cell envelope (EC 3.1.3.-, 3.1.3.36), encoded by INP53. PMID 22345606. model.S(600,1825) curated (PR #222)
- 3.36694 prot_P50942 [cytoplasm] + 1-phosphatidyl-1D-myo-inositol 4,5-bisphosphate (1-18:1, 2-18:1) [cell envelope] + H2O [cell envelope] → 2 H+ [cell envelope] + 1-phosphatidyl-1D-myo-inositol 4-phosphate (1-18:1, 2-18:1) [cell envelope] + phosphate [cell envelope]. PI 4,5-P2 phosphatase (1-18:1, 2-18:1), cell envelope (EC 3.1.3.-, 3.1.3.36), encoded by INP52. PMID 22345606. model.S(600,1873) curated (PR #222)
- 3.14588 prot_Q12271 [cytoplasm] + 1-phosphatidyl-1D-myo-inositol 4,5-bisphosphate (1-18:1, 2-18:1) [cell envelope] + H2O [cell envelope] → 2 H+ [cell envelope] + 1-phosphatidyl-1D-myo-inositol 4-phosphate (1-18:1, 2-18:1) [cell envelope] + phosphate [cell envelope]. PI 4,5-P2 phosphatase (1-18:1, 2-18:1), cell envelope (EC 3.1.3.-, 3.1.3.36), encoded by INP53. PMID 22345606. model.S(600,1873) curated (PR #222)
- 3.14588 prot_Q12271 [cytoplasm] + H2O [cell envelope] + 1-phosphatidyl-1D-myo-inositol 3-phosphate (1-18:1, 2-18:1) [cell envelope] → 2 H+ [cell envelope] + 1-phosphatidyl-1D-myo-inositol (1-18:1, 2-18:1) [cell envelope] + phosphate [cell envelope]. PI 3-P phosphatase (1-18:1, 2-18:1), cell envelope (EC 3.1.3.-, 3.1.3.36), encoded by INP53. PMID 22345606. model.S(600,1793) curated (PR #222)
- 3.14588 prot_Q12271 [cytoplasm] + H2O [cell envelope] + 1-phosphatidyl-1D-myo-inositol 3,5-bisphosphate (1-18:1, 2-18:1) [cell envelope] → 2 H+ [cell envelope] + phosphate [cell envelope] + 1-phosphatidyl-1D-myo-inositol 3-phosphate (1-18:1, 2-18:1) [cell envelope]. PI 3,5-P2 phosphatase (1-18:1, 2-18:1), cell envelope (EC 3.1.3.-, 3.1.3.36), encoded by INP53. PMID 22345606. model.S(600,1857) curated (PR #222)
- 3.36694 prot_P50942 + H2O + 1-phosphatidyl-1D-myo-inositol 3,5-bisphosphate (1-16:0, 2-16:1) → 2 H+ + phosphate + 1-phosphatidyl-1D-myo-inositol 3-phosphate (1-16:0, 2-16:1) in the cytoplasm. PI 3,5-P2 phosphatase (1-16:0, 2-16:1), cytoplasm (EC 3.1.3.-, 3.1.3.36), encoded by INP52. PMID 22345606. model.S(601,1858) curated (PR #222)
- 0.026728 prot_P47147 + H2O + 1-phosphatidyl-1D-myo-inositol 3-phosphate (1-16:0, 2-16:1) → 2 H+ + phosphate + 1-phosphatidyl-1D-myo-inositol (1-16:0, 2-16:1) in the cytoplasm. PI 3-P phosphatase (1-16:0, 2-16:1), cytoplasm (EC 3.1.3.-, 3.1.3.36, 3.1.3.64), encoded by YMR1. PMID 22345606. model.S(601,1794) curated (PR #222)
- 3.36694 prot_P50942 + H2O + 1-phosphatidyl-1D-myo-inositol 3-phosphate (1-16:0, 2-16:1) → 2 H+ + phosphate + 1-phosphatidyl-1D-myo-inositol (1-16:0, 2-16:1) in the cytoplasm. PI 3-P phosphatase (1-16:0, 2-16:1), cytoplasm (EC 3.1.3.-, 3.1.3.36, 3.1.3.64), encoded by INP52. PMID 22345606. model.S(601,1794) curated (PR #222)
- 3.14588 prot_Q12271 + H2O + 1-phosphatidyl-1D-myo-inositol 3-phosphate (1-16:0, 2-16:1) → 2 H+ + phosphate + 1-phosphatidyl-1D-myo-inositol (1-16:0, 2-16:1) in the cytoplasm. PI 3-P phosphatase (1-16:0, 2-16:1), cytoplasm (EC 3.1.3.-, 3.1.3.36, 3.1.3.64), encoded by INP53. PMID 22345606. model.S(601,1794) curated (PR #222)
- 3.14588 prot_Q12271 + H2O + 1-phosphatidyl-1D-myo-inositol 3,5-bisphosphate (1-16:0, 2-16:1) → 2 H+ + phosphate + 1-phosphatidyl-1D-myo-inositol 3-phosphate (1-16:0, 2-16:1) in the cytoplasm. PI 3,5-P2 phosphatase (1-16:0, 2-16:1), cytoplasm (EC 3.1.3.-, 3.1.3.36), encoded by INP53. PMID 22345606. model.S(601,1858) curated (PR #222)
- 3.36694 prot_P50942 + H2O + 1-phosphatidyl-1D-myo-inositol 3,5-bisphosphate (1-16:1, 2-16:1) → 2 H+ + phosphate + 1-phosphatidyl-1D-myo-inositol 3-phosphate (1-16:1, 2-16:1) in the cytoplasm. PI 3,5-P2 phosphatase (1-16:1, 2-16:1), cytoplasm (EC 3.1.3.-, 3.1.3.36), encoded by INP52. PMID 22345606. model.S(601,1859) curated (PR #222)
- 0.026728 prot_P47147 + H2O + 1-phosphatidyl-1D-myo-inositol 3-phosphate (1-16:1, 2-16:1) → 2 H+ + phosphate + 1-phosphatidyl-1D-myo-inositol (1-16:1, 2-16:1) in the cytoplasm. PI 3-P phosphatase (1-16:1, 2-16:1), cytoplasm (EC 3.1.3.-, 3.1.3.36, 3.1.3.64), encoded by YMR1. PMID 22345606. model.S(601,1795) curated (PR #222)
- 3.36694 prot_P50942 + H2O + 1-phosphatidyl-1D-myo-inositol 3-phosphate (1-16:1, 2-16:1) → 2 H+ + phosphate + 1-phosphatidyl-1D-myo-inositol (1-16:1, 2-16:1) in the cytoplasm. PI 3-P phosphatase (1-16:1, 2-16:1), cytoplasm (EC 3.1.3.-, 3.1.3.36, 3.1.3.64), encoded by INP52. PMID 22345606. model.S(601,1795) curated (PR #222)
- 3.14588 prot_Q12271 + H2O + 1-phosphatidyl-1D-myo-inositol 3-phosphate (1-16:1, 2-16:1) → 2 H+ + phosphate + 1-phosphatidyl-1D-myo-inositol (1-16:1, 2-16:1) in the cytoplasm. PI 3-P phosphatase (1-16:1, 2-16:1), cytoplasm (EC 3.1.3.-, 3.1.3.36, 3.1.3.64), encoded by INP53. PMID 22345606. model.S(601,1795) curated (PR #222)
- 3.14588 prot_Q12271 + H2O + 1-phosphatidyl-1D-myo-inositol 3,5-bisphosphate (1-16:1, 2-16:1) → 2 H+ + phosphate + 1-phosphatidyl-1D-myo-inositol 3-phosphate (1-16:1, 2-16:1) in the cytoplasm. PI 3,5-P2 phosphatase (1-16:1, 2-16:1), cytoplasm (EC 3.1.3.-, 3.1.3.36), encoded by INP53. PMID 22345606. model.S(601,1859) curated (PR #222)
- 3.36694 prot_P50942 + H2O + 1-phosphatidyl-1D-myo-inositol 3,5-bisphosphate (1-18:0, 2-16:1) → 2 H+ + phosphate + 1-phosphatidyl-1D-myo-inositol 3-phosphate (1-18:0, 2-16:1) in the cytoplasm. PI 3,5-P2 phosphatase (1-18:0, 2-16:1), cytoplasm (EC 3.1.3.-, 3.1.3.36), encoded by INP52. PMID 22345606. model.S(601,1860) curated (PR #222)